1034347.3 (emmamglass/ProbioticsAndWomensHealth): Glycine, serine and threonine metabolism
Organism: Robertmurraya massiliosenegalensis JC6
37 reactions and 61 genes.
The model file names no subsystems; reactions are grouped by the subsystem or pathway that their identifiers have in BiGG, VMH, KEGG or MetaCyc, so a group may be only a fragment of its pathway.
Identifiers like baci:B1NLA3E_18670 are KEGG genes, often of other species, which seem to stand in for this genome's matching genes.

- Glycerate + NAD ⇌ Hydroxypyruvate + NADH + H+ in the cytosol. D-Glycerate Dehydrogenase (EC 1.1.1.26, 1.1.1.29, 1.1.1.81), encoded by baci:B1NLA3E_18670 or are:AL755_14445 or bko:CKF48_21100.
- Glyoxalate + L-Serine ⇌ Glycine + Hydroxypyruvate in the cytosol. Serine--Glyoxylate Aminotransferase (EC 2.6.1.45), encoded by nmk:CHR53_08510 or tfr:BR63_07000.
- Acetyl-CoA + Glycine ⇌ L-2-Amino-acetoacetate + CoA in the cytosol. Acetyl-Coa:Glycine C-Acetyltransferase (EC 2.3.1.29), encoded by bif:N288_11635.
- NAD + L-Threonine ⇌ NADH + H+ + L-2-Amino-acetoacetate in the cytosol. L-Threonine:NAD+ oxidoreductase (EC 1.1.1.103), encoded by fek:C1H87_02770.
- L-Serine + Tetrahydrofolate ⇌ H2O + Glycine + 5-10-Methylenetetrahydrofolate in the cytosol. 5,10-Methylenetetrahydrofolate:glycine hydroxymethyltransferase (EC 2.1.2.1), encoded by rgl:CS053_14505 or bko:CKF48_12240.
- Glycine + H+ + Lipoylprotein ⇌ CO2 + S-Aminomethyldihydrolipoylprotein in the cytosol. Glycine-Cleavage Complex (Lipoylprotein), Mitochondrial (EC 1.4.4.2), encoded by bon:A361_20315 or bon:A361_20320.
- S-Aminomethyldihydrolipoylprotein + Tetrahydrofolate ⇌ NH3 + 5-10-Methylenetetrahydrofolate + Dihydrolipolprotein in the cytosol. S-Aminomethyldihydrolipoylprotein:(6S)-Tetrahydrofolate Aminomethyltransferase (Ammonia-Forming) (EC 2.1.2.10), encoded by nmk:CHR53_19720.
- Dihydrolipolprotein + NAD ⇌ Lipoylprotein + NADH + H+ in the cytosol. dihydrolipoylprotein:NAD+ oxidoreductase (EC 1.8.1.4), encoded by bon:A361_20110 or bon:A361_08805 or grc:GI584_10235 or bkw:BkAM31D_07550.
- L-Glutamate + Glyoxalate ⇌ 2-Oxoglutarate + Glycine in the cytosol. Glycine Transaminase (EC 2.6.1.4, 2.6.1.44), encoded by nmk:CHR53_08510 or tfr:BR63_07000.
- L-Aspartate4-semialdehyde + L-Glutamate ⇌ L-2,4-Diaminobutyrate + 2-Oxoglutarate in the cytosol. L-2,4-diaminobutyrate:2-oxoglutarate 4-aminotransferase (EC 2.6.1.-, 2.6.1.76), encoded by thk:CCZ27_04215 or mmob:F6R98_00885 or scu:SCE1572_25070.
- 2-Oxoglutarate + phosphoserine ⇌ L-Glutamate + 3-Phosphonooxypyruvate in the cytosol. 3Php Transaminase (EC 2.6.1.52), encoded by bacq:DOE78_05920.
- NAD + 3-Phosphoglycerate ⇌ 3-Phosphonooxypyruvate + NADH + H+ in the cytosol. Phosphoglycerate Dehydrogenase (EC 1.1.1.95), encoded by bon:A361_14560 or bacq:DOE78_16285 or grc:GI584_19975 or grc:GI584_05535.
- L-Allothreonine ⇌ Glycine + Acetaldehyde in the cytosol. Rxn0-5234.M.Chlamyexp.L-Allo-Threonine (EC 4.1.2.48, 4.1.2.49, 4.1.2.5), encoded by fpn:ABE65_009540.
- L-Threonine ⇌ Glycine + Acetaldehyde in the cytosol. Threonine Aldolase (EC 4.1.2.5), encoded by fpn:ABE65_009540.
- Glycine + L-Arginine ⇌ Glycocyamine + Ornithine in the cytosol. Arginine-Glycine Transamidinase (EC 2.1.4.1), encoded by lsu:A6B45_03985.
- Pyruvate + L-Serine ⇌ L-Alanine + Hydroxypyruvate in the cytosol. Serine--Pyruvate Aminotransferase (EC 2.6.1.51), encoded by nmk:CHR53_08510 or tfr:BR63_07000.
- NADP + Glycerate ⇌ NADPH + H+ + Hydroxypyruvate in the cytosol. D-Glycerate Dehydrogenase (EC 1.1.1.79, 1.1.1.81), encoded by are:AL755_14445.
- Aminoacetone + H2O + O2 → 2-Oxopropanal + NH3 + H2O2 in the cytosol. Aminoacetone:Oxygen Oxidoreductase(Deaminating) (EC 1.4.3.21, 1.4.3.4), encoded by hli:HLI_03585.
- Cystathionine + H2O → NH3 + L-Cysteine + 2-Oxobutyrate in the cytosol. Cystathionine gamma-lyase (EC 4.4.1.1), encoded by bko:CKF48_17425.
- L-Serine + H+ + H2S ⇌ H2O + L-Cysteine in the cytosol. L-Serine Hydro-Lyase (Adding Hydrogen Sulfide, L-Cysteine-Forming) (EC 4.2.1.22), encoded by lew:DAI21_17045.
- phosphoserine + H2O → L-Serine + Phosphate in the cytosol. L-O-Phosphoserine phosphohydrolase (EC 3.1.3.3), encoded by bsy:I653_06750 or fpl:Ferp_0598.
- L-Serine + Indoleglycerol phosphate ⇌ H2O + L-Tryptophan + Glyceraldehyde3-phosphate in the cytosol. Tryptophan Synthase (EC 4.2.1.20), encoded by bacq:DOE78_15045 or bacq:DOE78_15040.
- L-Serine → NH3 + Pyruvate in the cytosol. L-Serine Ammonia-Lyase (EC 4.2.1.13, 4.3.1.17, 4.3.1.19), encoded by meku:HUW50_17325 or bon:A361_11970 or bmyc:DJ92_3010 or bon:A361_18810 or bsj:UP17_21435 or prd:F7984_05265.
- L-Serine + Homocysteine ⇌ H2O + (2R)-2-azaniumyl-4-{[(2R)-2-azaniumyl-2-carboxylatoethyl]sulfanyl}butanoate in the cytosol. CYSTATHIONINE-BETA-SYNTHASE-RXN (EC 4.2.1.22), encoded by lew:DAI21_17045.
- L-Serine + CDP-diacylglycerol ⇌ CMP + H+ + ps_BS in the cytosol. Cdp-Diacylglycerol:L-Serine 3-Phosphatidyltransferase (EC 2.7.8.8), encoded by bif:N288_03560.
- ATP + L-Homoserine → ADP + H+ + O-Phospho-L-homoserine in the cytosol. ATP:L-homoserine O-phosphotransferase (EC 2.7.1.39), encoded by paej:H70737_04400 or this:HZT40_22850 or bcir:C2I06_12620.
- O-Phospho-L-homoserine + H2O → L-Threonine + Phosphate in the cytosol. O-Phospho-L-homoserine phospho-lyase (adding water) (EC 4.2.3.1, 4.2.99.2), encoded by tsl:A3L11_05310 or lao:AOX59_17160 or trl:A3L10_05025 or bacq:DOE78_21020.
- L-Threonine → NH3 + 2-Oxobutyrate in the cytosol. L-serine dehydratase (EC 4.3.1.19), encoded by bmyc:DJ92_3010 or bon:A361_18810.
- ATP + L-Aspartate ⇌ 4-Phospho-L-aspartate + ADP in the cytosol. Aspartate Kinase (EC 2.7.2.4), encoded by bacq:DOE78_08455 or meku:HUW50_11535 or bacq:DOE78_18230.
- NADPH + H+ + 4-Phospho-L-aspartate ⇌ NADP + Phosphate + L-Aspartate4-semialdehyde in the cytosol. Aspartate-Semialdehyde Dehydrogenase (EC 1.2.1.11), encoded by kci:CKCE_0405 or nmk:CHR53_09785 or bon:A361_09985.
- NAD + L-Homoserine ⇌ NADH + H+ + L-Aspartate4-semialdehyde in the cytosol. Homoserine Dehydrogenase (EC 1.1.1.3), encoded by bmet:BMMGA3_14225.
- NADP + L-Homoserine ⇌ NADPH + H+ + L-Aspartate4-semialdehyde in the cytosol. Homoserine Dehydrogenase (EC 1.1.1.3), encoded by bmet:BMMGA3_14225.
- Ectoine + H2O ⇌ (2S)-2-acetamido-4-aminobutanoate in the cytosol. R09800 (EC 3.5.4.44), encoded by gho:AL542_02290.
- Creatine + H2O → Urea + Sarcosine in the cytosol. Creatine amidinohydrolase (EC 3.5.3.3), encoded by apm:HIMB5_00002710 or satk:SA2016_1118 or mamo:A6B35_32655.
- Sarcosine + H2O + O2 → H2O2 + Glycine + Formaldehyde in the cytosol. SARCOX-RXN (EC 1.5.3.1), encoded by sti:Sthe_2218.
- Betaine aldehyde + H2O + NAD ⇌ BET + NADH + 2 H+ in the cytosol. Betaine-Aldehyde Dehydrogenase (EC 1.2.1.8), encoded by aqt:FN924_02665 or ksc:CD178_03073.
- H2O + NADP + Betaine aldehyde ⇌ NADPH + 2 H+ + BET in the cytosol. P-Cumic Alcohol:Nadp+ Oxidoreductase (EC 1.2.1.8), encoded by aqt:FN924_02665 or ksc:CD178_03073.